Toluene degradation in Escherichia coli (strain 'clone D i14')
Subsystem of Path2Models BMID000000142665, a genome-scale metabolic model of Escherichia coli (strain 'clone D i14'). It holds 3 reactions and 3 genes.
The model assigns no subsystems; reactions are grouped by the KEGG pathway of their KEGG reaction, so a group may be only a fragment of its pathway. Arrows are two-way because the pipeline did not curate directions.

1. dienelactone hydrolase (MNXR58015_i), EC 3.1.1.45
   H2O + 3-Chloro-2-methyldienelactone ⇌ H(+) + 3-chloro-2-methyl-maleylacetate  (intracellular)
   Genes: i14_3428 or i14_4366
   KEGG R09220

2. dienelactone hydrolase (MNXR10797_i), EC 3.1.1.-, 3.1.1.45
   H2O + 2-chloro-5-methyl-dienelactone ⇌ H(+) + 2-chloro-5-methyl-maleylacetate  (intracellular)
   Genes: i14_3428 or i14_4366
   KEGG R09222

3. Toluene,NADPH:oxogen oxidoreductase (3-hydroxylating) (MNXR15357_i), EC 1.14.13.-
   H2O + 3-phenylphenol + NADP(+) ⇌ H(+) + dioxygen + NADPH + toluene  (intracellular)
   Genes: i14_0786
   KEGG R03562

Genes: i14_3428, i14_4366, i14_0786